Cardiolipin Biosynthesis CL(8:0/a-13:0/i-16:0/i-16:0) (SMP0348172)

Organism: Homo sapiens
Category: Metabolite Pathway / Metabolic

Description
Cardiolipin (CL) is an important component of the inner mitochondrial membrane where it constitutes about 20% of the total lipid composition. It is essential for the optimal function of numerous enzymes that are involved in mitochondrial energy metabolism (Wikipedia). Cardiolipin biosynthesis occurs mainly in the mitochondria, but there also exists an alternative synthesis route for CDP-diacylglycerol that takes place in the endoplasmic reticulum. This second route may supplement this pathway. All membrane-localized enzymes are coloured dark green in the image. First, dihydroxyacetone phosphate (or glycerone phosphate) from glycolysis is used by the cytosolic enzyme glycerol-3-phosphate dehydrogenase [NAD(+)] to synthesize sn-glycerol 3-phosphate. Second, the mitochondrial outer membrane enzyme glycerol-3-phosphate acyltransferase esterifies an acyl-group to the sn-1 position of sn-glycerol 3-phosphate to form 1-acyl-sn-glycerol 3-phosphate (lysophosphatidic acid or LPA). Third, the enzyme 1-acyl-sn-glycerol-3-phosphate acyltransferase converts LPA into phosphatidic acid (PA or 1,2-diacyl-sn-glycerol 3-phosphate) by esterifying an acyl-group to the sn-2 position of the glycerol backbone. PA is then transferred to the inner mitochondrial membrane to continue cardiolipin synthesis. Fourth, magnesium-dependent phosphatidate cytidylyltransferase catalyzes the conversion of PA into CDP-diacylglycerol. Fifth, CDP-diacylglycerol--glycerol-3-phosphate 3-phosphatidyltransferase synthesizes phosphatidylglycerophosphate (PGP). Sixth, phosphatidylglycerophosphatase and protein-tyrosine phosphatase dephosphorylates PGP to form phosphatidylglycerol (PG). Last, cardiolipin synthase catalyzes the synthesis of cardiolipin by transferring a phosphatidyl group from a second CDP-diacylglycerol to PG. It requires a divalent metal cation cofactor.

Proteins
Glycerol-3-phosphate dehydrogenase [NAD(+)], cytoplasmic (GPD1, P21695); 1-Acyl-sn-glycerol-3-phosphate acyltransferase epsilon (AGPAT5, Q9NUQ2); Phosphatidate cytidylyltransferase 2 (CDS2, O95674); CDP-diacylglycerol--glycerol-3-phosphate 3-phosphatidyltransferase, mitochondrial (PGS1, Q32NB8); Phosphatidylglycerophosphatase and protein-tyrosine phosphatase 1 (PTPMT1, Q8WUK0); Cardiolipin synthase (CRLS1, Q9UJA2); Glycerol-3-phosphate acyltransferase

Genes in the diagram
GPAM

Metabolites
Anteisotridecanoyl-CoA; CDP-DG(i-16:0/i-16:0); Coenzyme A; Cytidine monophosphate; Cytidine triphosphate; Dihydroxyacetone phosphate; Glycerol 3-phosphate; Hydrogen Ion; LysoPA(8:0/0:0); NAD; NADH; Octanoyl-CoA; PA(8:0/a-13:0); PG(16:0/16:0); Phosphate; Pyrophosphate; Water

Reactions among these elements
1. Dihydroxyacetone phosphate + NADH => Glycerol 3-phosphate + NAD; catalysed by Glycerol-3-phosphate dehydrogenase [NAD(+)], cytoplasmic (GPD1)
2. Octanoyl-CoA + Glycerol 3-phosphate => Coenzyme A + LysoPA(8:0/0:0); catalysed by Glycerol-3-phosphate acyltransferase (GPAM)
3. LysoPA(8:0/0:0) + Anteisotridecanoyl-CoA => Coenzyme A + PA(8:0/a-13:0); catalysed by 1-Acyl-sn-glycerol-3-phosphate acyltransferase epsilon

References
PMID 16678169, PMID 21173190, PMID 22409430, PMID 16460752, PMID 24549054, PMID 7772607, PMID 14702039, PMID 17974005